One subsystem of EMBL GEMs Bacillus testis SIT10, a genome-scale metabolic model of Bacillus testis SIT10: 3 reactions and 3 genes.
The model file names no subsystems; reactions are grouped by the subsystem or pathway that their identifiers have in BiGG, VMH, KEGG or MetaCyc, so a group may be only a fragment of its pathway.

reaction | equation | compartment | EC | gene rule | PMID
Fatty acid  CoA ligase  hexadecanoate | ATP + Coenzyme A + Hexadecanoate (n-C16:0) → AMP + Palmitoyl-CoA (n-C16:0CoA) + Diphosphate | cytosol | 6.2.1.3 | WP_050614252.1 or WP_050614917.1 or WP_050615992.1 | -
Fatty acid  CoA ligase  hexadecenoate | ATP + Coenzyme A + Hexadecenoate (n-C16:1) → AMP + Hexadecenoyl-CoA (n-C16:1CoA) + Diphosphate | cytosol | - | WP_050614252.1 or WP_050614917.1 or WP_050615992.1 | -
Fatty acid  CoA ligase  octadecenoate | ATP + Coenzyme A + Octadecenoate (n-C18:1) → AMP + Octadecenoyl-CoA (n-C18:1CoA) + Diphosphate | cytosol | - | WP_050614252.1 or WP_050614917.1 or WP_050615992.1 | -

Subsystem: Fatty acid activation